One subsystem of Path2Models BMID000000142589, a genome-scale metabolic model of Streptococcus dysgalactiae subsp. equisimilis AC-2713: 3 reactions and 3 genes.
The model assigns no subsystems; reactions are grouped by the KEGG pathway of their KEGG reaction, so a group may be only a fragment of its pathway. Arrows are two-way because the pipeline did not curate directions.

1. 5,10-Methylenetetrahydrofolate:glycine hydroxymethyltransferase, EC 2.1.2.1
   (6R)-5,10-methylenetetrahydrofolate + H2O + glycine <-> L-serine + (6S)-5,6,7,8-tetrahydrofolate  (intracellular)
   Genes: SDSE_0941

2. L-aspartate:ammonia ligase (AMP-forming), EC 6.3.1.1, 6.3.5.4
   H(+) + diphosphate(3-) + AMP + L-asparagine zwitterion <-> NH4(+) + ATP + L-aspartate(1-)  (intracellular)
   Genes: SDSE_1645 or SDSE_1933

3. L-Asparagine amidohydrolase, EC 3.5.1.1, 3.5.1.38, 3.5.5.4
   NH4(+) + L-aspartate(1-) <-> L-asparagine zwitterion + H2O  (intracellular)
   Genes: SDSE_1933 or SDSE_1645

Subsystem: Cyanoamino acid metabolism